Micrococcus_SEED_model (itsamit/GCM): Lysine degradation
Organism: Micrococcus luteus
5 reactions and 4 genes.
The model file names no subsystems; reactions are grouped by the subsystem or pathway that their identifiers have in BiGG, VMH, KEGG or MetaCyc, so a group may be only a fragment of its pathway.

1. 6-Amino-2-oxohexanoate cyclation (rxn02916_c0)
   2-Oxo-6-aminocaproate -> H2O + H+ + delta1-Piperideine-2-carboxylate  (cytosol_0)
   Genes: unknown gene

2. N2 D 1 carboxylethyl L lysine NADP plus oxidoreductase L lysine forming (rxn00314_c0), EC 1.5.1.16
   H2O + NADP + Lysopine <-> NADPH + Pyruvate + L-Lysine + H+  (cytosol_0)
   Genes: fig|6666666.1000594.peg.1466

3. lysine racemase (rxn00320_c0), EC 5.1.1.5, 5.1.1.9
   L-Lysine <-> D-Lysine  (cytosol_0)
   Genes: fig|6666666.1000594.peg.1985

4. D-2,6-Diaminohexanoic acid 5,6-aminomutase (rxn02045_c0), EC 5.4.3.4
   D-Lysine <-> 2,5-Diaminohexanoate  (cytosol_0)
   Genes: fig|6666666.1000594.peg.1767

5. UDPgalactose:procollagen-5-hydroxy-L-lysine D-galactosyltransferase (rxn02423_c0), EC 2.4.1.50
   UDP-galactose + 5-Hydroxylysine <-> UDP + Procollagen 5-(D-galactosyl)-L-lysine  (cytosol_0)
   Genes: fig|6666666.1000594.peg.2088

Genes: fig|6666666.1000594.peg.1767, fig|6666666.1000594.peg.1985, fig|6666666.1000594.peg.1466, fig|6666666.1000594.peg.2088